Cardiolipin Biosynthesis CL(a-13:0/i-13:0/a-13:0/i-13:0)[rac] (SMP0556406, PW587980)

Organism: Bos taurus
Category: Metabolite Pathway / Metabolic
Propagated by homology from SMP0379351

Reactions among these elements
1. Dihydroxyacetone phosphate + NADH => Glycerol 3-phosphate + NAD; catalyst: Glycerol-3-phosphate dehydrogenase [NAD(+)], cytoplasmic (GPD1)
2. Anteisotridecanoyl-CoA + Glycerol 3-phosphate => Coenzyme A + LysoPA(a-13:0/0:0); catalyst: Glycerol-3-phosphate acyltransferase
3. LysoPA(a-13:0/0:0) + Isotridecanoyl-CoA => PA(a-13:0/i-13:0) + Coenzyme A; catalyst: 1-Acyl-sn-glycerol-3-phosphate acyltransferase epsilon
4. Cytidine triphosphate + PA(a-13:0/i-13:0) => Pyrophosphate + CDP-DG(a-13:0/i-13:0); catalyst: Phosphatidate cytidylyltransferase 2
5. CDP-DG(a-13:0/i-13:0) + Glycerol 3-phosphate => PGP(a-13:0/i-13:0) + Cytidine monophosphate; catalyst: CDP-diacylglycerol--glycerol-3-phosphate 3-phosphatidyltransferase, mitochondrial

Proteins
Glycerol-3-phosphate dehydrogenase [NAD(+)], cytoplasmic (GPD1, Q5EA88); Glycerol-3-phosphate dehydrogenase [NAD(+)], cytoplasmic (GPD1, Q2HJE6); Phosphatidate cytidylyltransferase 2 (CDS2, A0JNC1); CDP-diacylglycerol--glycerol-3-phosphate 3-phosphatidyltransferase, mitochondrial (PGS1, Q2KJ28); Glycerol-3-phosphate acyltransferase; 1-Acyl-sn-glycerol-3-phosphate acyltransferase epsilon; Phosphatidylglycerophosphatase and protein-tyrosine phosphatase 1; Cardiolipin synthase

Genes in the diagram
GPAM, AGPAT4, PTPMT1, CRLS1

Metabolites
Anteisotridecanoyl-CoA; CDP-DG(a-13:0/i-13:0); Coenzyme A; Cytidine monophosphate; Cytidine triphosphate; Dihydroxyacetone phosphate; Glycerol 3-phosphate; Hydrogen Ion; Isotridecanoyl-CoA; LysoPA(a-13:0/0:0); NAD; NADH; PA(a-13:0/i-13:0); PG(16:0/16:0); PGP(a-13:0/i-13:0); Phosphate; Pyrophosphate; Water

Summary
Cardiolipin (CL) is an important component of the inner mitochondrial membrane where it constitutes about 20% of the total lipid composition. It is essential for the optimal function of numerous enzymes that are involved in mitochondrial energy metabolism (Wikipedia). Cardiolipin biosynthesis occurs mainly in the mitochondria, but there also exists an alternative synthesis route for CDP-diacylglycerol that takes place in the endoplasmic reticulum. This second route may supplement this pathway. All membrane-localized enzymes are coloured dark green in the image. First, dihydroxyacetone phosphate (or glycerone phosphate) from glycolysis is used by the cytosolic enzyme glycerol-3-phosphate dehydrogenase [NAD(+)] to synthesize sn-glycerol 3-phosphate. Second, the mitochondrial outer membrane enzyme glycerol-3-phosphate acyltransferase esterifies an acyl-group to the sn-1 position of sn-glycerol 3-phosphate to form 1-acyl-sn-glycerol 3-phosphate (lysophosphatidic acid or LPA). Third, the enzyme 1-acyl-sn-glycerol-3-phosphate acyltransferase converts LPA into phosphatidic acid (PA or 1,2-diacyl-sn-glycerol 3-phosphate) by esterifying an acyl-group to the sn-2 position of the glycerol backbone. PA is then transferred to the inner mitochondrial membrane to continue cardiolipin synthesis. Fourth, magnesium-dependent phosphatidate cytidylyltransferase catalyzes the conversion of PA into CDP-diacylglycerol. Fifth, CDP-diacylglycerol--glycerol-3-phosphate 3-phosphatidyltransferase synthesizes phosphatidylglycerophosphate (PGP). Sixth, phosphatidylglycerophosphatase and protein-tyrosine phosphatase dephosphorylates PGP to form phosphatidylglycerol (PG). Last, cardiolipin synthase catalyzes the synthesis of cardiolipin by transferring a phosphatidyl group from a second CDP-diacylglycerol to PG. It requires a divalent metal cation cofactor.

References
PMID 16305752, PMID 16276094, PMID 19393038